One subsystem of LF_bin_3_pep (JianfengLiu1/Biohydrogen_GEMs_iMeta), a genome-scale metabolic model of an organism or community that the file does not name: 5 reactions and 2 genes.
The model file names no subsystems; reactions are grouped by the subsystem or pathway that their identifiers have in BiGG, VMH, KEGG or MetaCyc, so a group may be only a fragment of its pathway.

reaction | equation | compartment | EC | gene rule | PMID
3  nucleotidase  3  AMP | 3 AMP + H2O <-> Adenosine + Phosphate | cytosol | 3.1.3.6 | LF_bin_3_GM001661 | -
3  nucleotidase  3  UMP | 3 UMP + H2O <-> Phosphate + Uridine | cytosol | 3.1.3.6 | LF_bin_3_GM001661 | -
3  nucleotidase  guanosine 3  phosphate | Guanosine 3 phosphate + H2O <-> Guanosine + Phosphate | cytosol | 3.1.3.6 | LF_bin_3_GM001661 | -
NAD kinase  GTP | GTP + NAD+ -> GDP + H+ + NADP+ | cytosol | 2.7.1.23 | - | -
Phosphoribosylaminoimidazole synthetase | ATP + 2-(Formamido)-N1-(5-phospho-D-ribosyl)acetamidine -> ADP + 5-amino-1-(5-phospho-D-ribosyl)imidazole + H+ + Phosphate | cytosol | 6.3.3.1 | LF_bin_3_GM001628 | -

Genes: LF_bin_3_GM001661, LF_bin_3_GM001628

Subsystem: Nucleotides and nucleic acids